A KEGG organism pathway
Organism: Sugiyamaella lignohabitans (Eukaryotes > Fungi > Ascomycetes > Dipodascomycetes) (part 2 of 7)
Genes are placed on KEGG's reference pathway by orthology. The organism may not use every step.

Reaction sequence 12:
8) 2-Polyprenyl-3-methyl-6-methoxy-1,4-benzoquinone <=> 2-Polyprenyl-3-methyl-5-hydroxy-6-methoxy-1,4-benzoquinone. 2-Polyprenyl-3-methyl-6-methoxy-1,4-benzoquinone + NADH + Oxygen <=> 2-Polyprenyl-3-methyl-5-hydroxy-6-methoxy-1,4-benzoquinone + NAD+ + H2O (R13408, EC 1.14.13.253). Catalysed by 3-demethoxyubiquinone 3-hydroxylase (NADH): CAT5 (AWJ20_149).
9) 2-Polyprenyl-3-methyl-5-hydroxy-6-methoxy-1,4-benzoquinone <=> Ubiquinone. 2-Polyprenyl-3-methyl-5-hydroxy-6-methoxy-1,4-benzoquinone + S-Adenosyl-L-methionine <=> Ubiquinone + S-Adenosyl-L-homocysteine (R08781, EC 2.1.1.64). Catalysed by polyprenyldihydroxybenzoate methyltransferase / 3-demethylubiquinol 3-O-methyltransferase: COQ3.

Reaction sequence 13:
1) Acetyl-CoA <=> Acetoacetyl-CoA. 2 Acetyl-CoA <=> CoA + Acetoacetyl-CoA (R00238, EC 2.3.1.16, 2.3.1.9). Catalysed by acetyl-CoA C-acetyltransferase: ERG10 (AWJ20_239), ERG10 (AWJ20_4994); acetyl-CoA acyltransferase 1: POT1 (AWJ20_1140), POT1 (AWJ20_2360).
2) Acetoacetyl-CoA + Acetyl-CoA <=> (S)-3-Hydroxy-3-methylglutaryl-CoA. (S)-3-Hydroxy-3-methylglutaryl-CoA + CoA <=> Acetyl-CoA + H2O + Acetoacetyl-CoA (R01978, EC 2.3.3.10). Catalysed by hydroxymethylglutaryl-CoA synthase: ERG13 (AWJ20_88).
3) (S)-3-Hydroxy-3-methylglutaryl-CoA <=> (R)-Mevalonate. (R)-Mevalonate + CoA + 2 NADP+ <=> (S)-3-Hydroxy-3-methylglutaryl-CoA + 2 NADPH + 2 H+ (R02082, EC 1.1.1.34). Catalysed by hydroxymethylglutaryl-CoA reductase (NADPH): HMG1 (AWJ20_1837).
4) (R)-Mevalonate <=> (R)-5-Phosphomevalonate. ATP + (R)-Mevalonate <=> ADP + (R)-5-Phosphomevalonate (R02245, EC 2.7.1.36). Catalysed by mevalonate kinase: ERG12 (AWJ20_182).
5) (R)-5-Phosphomevalonate <=> (R)-5-Diphosphomevalonate. ATP + (R)-5-Phosphomevalonate <=> ADP + (R)-5-Diphosphomevalonate (R03245, EC 2.7.4.2). Catalysed by phosphomevalonate kinase: ERG8 (AWJ20_1724).
6) (R)-5-Diphosphomevalonate <=> Isopentenyl diphosphate. ATP + (R)-5-Diphosphomevalonate <=> ADP + Orthophosphate + Isopentenyl diphosphate + CO2 (R01121, EC 4.1.1.33). Catalysed by diphosphomevalonate decarboxylase: MVD1 (AWJ20_2601).
7) Isopentenyl diphosphate <=> Dimethylallyl diphosphate (R01123, EC 5.3.3.2). Catalysed by isopentenyl-diphosphate Delta-isomerase: IDI1 (AWJ20_636).

Reaction sequence 14:
1) Chorismate <=> Anthranilate. Chorismate + Ammonia <=> Anthranilate + Pyruvate + H2O (R00985, EC 4.1.3.27). Catalysed by anthranilate synthase / indole-3-glycerol phosphate synthase: TRP3 (AWJ20_3670); anthranilate synthase component I: TRP2 (AWJ20_1125); anthranilate synthase / indole-3-glycerol phosphate synthase / phosphoribosylanthranilate isomerase: TRP1 (AWJ20_2013). Alternatively: Chorismate + L-Glutamine <=> Anthranilate + Pyruvate + L-Glutamate (R00986, EC 4.1.3.27). Catalysed by anthranilate synthase / indole-3-glycerol phosphate synthase: TRP3; anthranilate synthase component I: TRP2; anthranilate synthase / indole-3-glycerol phosphate synthase / phosphoribosylanthranilate isomerase: TRP1.
2) Anthranilate <=> N-(5-Phospho-D-ribosyl)anthranilate. N-(5-Phospho-D-ribosyl)anthranilate + Diphosphate <=> Anthranilate + 5-Phospho-alpha-D-ribose 1-diphosphate (R01073, EC 2.4.2.18). Catalysed by anthranilate phosphoribosyltransferase: TRP4 (AWJ20_914).
3) N-(5-Phospho-D-ribosyl)anthranilate <=> 1-(2-Carboxyphenylamino)-1-deoxy-D-ribulose 5-phosphate (R03509, EC 5.3.1.24). Catalysed by anthranilate synthase / indole-3-glycerol phosphate synthase / phosphoribosylanthranilate isomerase: TRP1.
4) 1-(2-Carboxyphenylamino)-1-deoxy-D-ribulose 5-phosphate <=> Indoleglycerol phosphate. 1-(2-Carboxyphenylamino)-1-deoxy-D-ribulose 5-phosphate <=> Indoleglycerol phosphate + CO2 + H2O (R03508, EC 4.1.1.48). Catalysed by anthranilate synthase / indole-3-glycerol phosphate synthase: TRP3; anthranilate synthase / indole-3-glycerol phosphate synthase / phosphoribosylanthranilate isomerase: TRP1.
5) Indoleglycerol phosphate <=> L-Tryptophan. L-Serine + Indoleglycerol phosphate <=> L-Tryptophan + D-Glyceraldehyde 3-phosphate + H2O (R02722, EC 4.2.1.20). Catalysed by tryptophan synthase: TRP5 (AWJ20_2071).

Reaction sequence 15:
1) L-Glutamine <=> Carbamoyl phosphate. 2 ATP + L-Glutamine + HCO3- + H2O <=> 2 ADP + Orthophosphate + L-Glutamate + Carbamoyl phosphate (R00575, EC 6.3.5.5). Catalysed by carbamoyl-phosphate synthase large subunit: CPA2 (AWJ20_3041); carbamoyl-phosphate synthase small subunit: CPA1 (AWJ20_2221); carbamoyl-phosphate synthase / aspartate carbamoyltransferase: URA2 (AWJ20_2038).
2) Carbamoyl phosphate <=> N-Carbamoyl-L-aspartate. Carbamoyl phosphate + L-Aspartate <=> Orthophosphate + N-Carbamoyl-L-aspartate (R01397, EC 2.1.3.2). Catalysed by carbamoyl-phosphate synthase / aspartate carbamoyltransferase: URA2.
3) N-Carbamoyl-L-aspartate <=> (S)-Dihydroorotate. (S)-Dihydroorotate + H2O <=> N-Carbamoyl-L-aspartate (R01993, EC 3.5.2.3). Catalysed by dihydroorotase: URA4 (AWJ20_1208).
4) (S)-Dihydroorotate <=> Orotate. (S)-Dihydroorotate + Quinone <=> Orotate + Hydroquinone (R01868, EC 1.3.5.2). Catalysed by dihydroorotate dehydrogenase: AWJ20_3415.
5) Orotate + 5-Phospho-alpha-D-ribose 1-diphosphate <=> Orotidine 5'-phosphate. Orotidine 5'-phosphate + Diphosphate <=> Orotate + 5-Phospho-alpha-D-ribose 1-diphosphate (R01870, EC 2.4.2.10). Catalysed by orotate phosphoribosyltransferase: URA5 (AWJ20_4365).
6) Orotidine 5'-phosphate <=> UMP. Orotidine 5'-phosphate <=> UMP + CO2 (R00965, EC 4.1.1.23). Catalysed by orotidine-5'-phosphate decarboxylase: URA3 (AWJ20_3851).

Reaction sequence 16:
1) Acetyl-CoA + Oxaloacetate <=> Citrate. Reaction R00351 (CIT1), as in step 1 of reaction sequence 8.
2) Citrate <=> cis-Aconitate. Reaction R01325 (ACO1), as in step 2 of reaction sequence 8.
3) cis-Aconitate <=> Isocitrate. Reaction R01900 (ACO1), as in step 2 of reaction sequence 8.
4) Isocitrate <=> Glyoxylate. Isocitrate <=> Succinate + Glyoxylate (R00479, EC 4.1.3.1). Catalysed by isocitrate/methylisocitrate lyase: ICL1 (AWJ20_4879), ICL2 (AWJ20_766).
5) Acetyl-CoA + Glyoxylate <=> (S)-Malate. (S)-Malate + CoA <=> Acetyl-CoA + H2O + Glyoxylate (R00472, EC 2.3.3.9). Catalysed by malate synthase: DAL7 (AWJ20_1673), MLS1 (AWJ20_4065).
6) (S)-Malate <=> Oxaloacetate. (S)-Malate + NAD+ <=> Oxaloacetate + NADH + H+ (R00342, EC 1.1.1.37). Catalysed by malate dehydrogenase: MDH1 (AWJ20_2901), MDH1 (AWJ20_411).

Reaction sequence 17:
1) Propanoyl-CoA <=> Propenoyl-CoA. Propanoyl-CoA + Oxygen <=> Propenoyl-CoA + Hydrogen peroxide (R12356, EC 1.3.3.6). Catalysed by acyl-CoA oxidase: POX1 (AWJ20_2391), POX1 (AWJ20_249), POX1 (AWJ20_3356).
2) Propenoyl-CoA <=> 3-Hydroxypropionyl-CoA. 3-Hydroxypropionyl-CoA <=> Propenoyl-CoA + H2O (R03045, EC 4.2.1.17, 4.2.1.-). Catalysed by enoyl-CoA hydratase: EHD3 (AWJ20_1054); multifunctional beta-oxidation protein: FOX2 (AWJ20_765).
3) 3-Hydroxypropionyl-CoA <=> 3-Hydroxypropanoate. 3-Hydroxypropanoate + CoA <=> 3-Hydroxypropionyl-CoA + H2O (R03158, EC 3.1.2.4). Catalysed by 3-hydroxyisobutyryl-CoA hydrolase: EHD3 (AWJ20_5037).
4) 3-Hydroxypropanoate <=> 3-Oxopropanoate. 3-Hydroxypropanoate + NAD+ <=> 3-Oxopropanoate + NADH + H+ (R01608, EC 1.1.1.59). Catalysed by 3-hydroxyisobutyrate/3-hydroxypropionate dehydrogenase: AWJ20_3507.
5) 3-Oxopropanoate <=> Acetyl-CoA. 3-Oxopropanoate + CoA + NAD+ <=> Acetyl-CoA + CO2 + NADH + H+ (R00705, EC 1.2.1.18, 1.2.1.27). Catalysed by malonate-semialdehyde dehydrogenase (acetylating) / methylmalonate-semialdehyde dehydrogenase: ALD4 (AWJ20_516). Alternatively: 3-Oxopropanoate + CoA + NADP+ <=> Acetyl-CoA + CO2 + NADPH + H+ (R00706, EC 1.2.1.18). Catalysed by malonate-semialdehyde dehydrogenase (acetylating) / methylmalonate-semialdehyde dehydrogenase: ALD4.

Reaction sequence 18:
1) Tetrahydrofolate <=> 5,10-Methylenetetrahydrofolate. 5,10-Methylenetetrahydrofolate + Glycine + H2O <=> Tetrahydrofolate + L-Serine (R00945, EC 2.1.2.1). Catalysed by glycine hydroxymethyltransferase: SHM1 (AWJ20_4267), SHM2 (AWJ20_4628).
2) 5,10-Methylenetetrahydrofolate <=> 5,10-Methenyltetrahydrofolate. 5,10-Methylenetetrahydrofolate + NADP+ <=> 5,10-Methenyltetrahydrofolate + NADPH (R01220, EC 1.5.1.5). Catalysed by methylenetetrahydrofolate dehydrogenase (NADP+) / methenyltetrahydrofolate cyclohydrolase / formyltetrahydrofolate synthetase: MIS1 (AWJ20_1713), MIS1 (AWJ20_943). Alternatively: 5,10-Methylenetetrahydrofolate + NAD+ <=> 5,10-Methenyltetrahydrofolate + NADH (R01218, EC 1.5.1.15). Catalysed by methylenetetrahydrofolate dehydrogenase (NAD+): MTD1 (AWJ20_1683).
3) 5,10-Methenyltetrahydrofolate <=> 10-Formyltetrahydrofolate. 5,10-Methenyltetrahydrofolate + H2O <=> 10-Formyltetrahydrofolate + H+ (R01655, EC 3.5.4.9). Catalysed by methylenetetrahydrofolate dehydrogenase (NADP+) / methenyltetrahydrofolate cyclohydrolase / formyltetrahydrofolate synthetase: MIS1.
4) 10-Formyltetrahydrofolate <=> Tetrahydrofolate. Tetrahydrofolate + Formate + ATP <=> ADP + Orthophosphate + 10-Formyltetrahydrofolate (R00943, EC 6.3.4.3). Catalysed by methylenetetrahydrofolate dehydrogenase (NADP+) / methenyltetrahydrofolate cyclohydrolase / formyltetrahydrofolate synthetase: MIS1.

Reaction sequence 19:
1) (Glc)3 (GlcNAc)2 (Man)9 (Asn)1 <=> (Glc)2 (GlcNAc)2 (Man)9 (Asn)1. H2O + G00009 <=> beta-D-Glucose + G00171 (R05979, EC 3.2.1.106). Catalysed by mannosyl-oligosaccharide glucosidase: CWH41 (AWJ20_2073).
2) (Glc)2 (GlcNAc)2 (Man)9 (Asn)1 <=> (Glc)1 (GlcNAc)2 (Man)9 (Asn)1. H2O + G00171 <=> D-Glucose + G00010 (R05980, EC 3.2.1.207). Catalysed by mannosyl-oligosaccharide alpha-1,3-glucosidase: ROT2 (AWJ20_2975).
3) (Glc)1 (GlcNAc)2 (Man)9 (Asn)1 <=> (GlcNAc)2 (Man)9 (Asn)1. H2O + G00010 <=> D-Glucose + G00011 (R05981, EC 3.2.1.207). Catalysed by mannosyl-oligosaccharide alpha-1,3-glucosidase: ROT2.
4) (GlcNAc)2 (Man)9 (Asn)1 <=> (GlcNAc)2 (Man)8 (Asn)1. H2O + G00011 <=> D-Mannose + G10694 (R06722, EC 3.2.1.209). Catalysed by endoplasmic reticulum Man9GlcNAc2 1,2-alpha-mannosidase: MNS1 (AWJ20_4611).
5) (GlcNAc)2 (Man)8 (Asn)1 <=> (GlcNAc)2 (Man)5 (Asn)1. G10694 + 3 H2O <=> G00012 + 3 D-Mannose (R12479, EC 3.2.1.113). Catalysed by mannosyl-oligosaccharide alpha-1,2-mannosidase: MNL2 (AWJ20_1894).

Reaction sequence 20:
1) L-Glutamate <=> 4-Aminobutanoate. L-Glutamate <=> 4-Aminobutanoate + CO2 (R00261, EC 4.1.1.15). Catalysed by glutamate decarboxylase: GAD2 (AWJ20_1136), GAD1 (AWJ20_367).
2) 4-Aminobutanoate <=> Succinate semialdehyde. 4-Aminobutanoate + 2-Oxoglutarate <=> Succinate semialdehyde + L-Glutamate (R01648, EC 2.6.1.19). Catalysed by 4-aminobutyrate aminotransferase / (S)-3-amino-2-methylpropionate transaminase: UGA1 (AWJ20_4802).
3) Succinate semialdehyde <=> Succinate. Succinate semialdehyde + NAD+ + H2O <=> Succinate + NADH + H+ (R00713, EC 1.2.1.16). Catalysed by succinate-semialdehyde dehydrogenase / glutarate-semialdehyde dehydrogenase: UGA2 (AWJ20_2004). Alternatively: Succinate semialdehyde + NADP+ + H2O <=> Succinate + NADPH + H+ (R00714, EC 1.2.1.16, 1.2.1.79). Catalysed by succinate-semialdehyde dehydrogenase / glutarate-semialdehyde dehydrogenase: UGA2.

Reaction sequence 21:
1) Formaldehyde <=> Glycerone. D-Xylulose 5-phosphate + Formaldehyde <=> D-Glyceraldehyde 3-phosphate + Glycerone (R01440, EC 2.2.1.3). Catalysed by dihydroxyacetone synthase: TKL1 (AWJ20_4479).
2) Glycerone <=> Glycerone phosphate. ATP + Glycerone <=> ADP + Glycerone phosphate (R01011, EC 2.7.1.29). Catalysed by triose/dihydroxyacetone kinase / FAD-AMP lyase (cyclizing): DAK1 (AWJ20_2310), DAK2 (AWJ20_3444).
3) Glycerone phosphate <=> D-Fructose 1,6-bisphosphate. Reaction R01068 (AWJ20_2856, FBA1), as in step 4 of reaction sequence 5.
4) D-Fructose 1,6-bisphosphate <=> D-Fructose 6-phosphate. Reaction R00762 (FBP1), as in step 8 of reaction sequence 9.

Reaction sequence 22:
1) 2-Oxoglutarate + Acetyl-CoA <=> (R)-2-Hydroxybutane-1,2,4-tricarboxylate. Acetyl-CoA + H2O + 2-Oxoglutarate <=> (R)-2-Hydroxybutane-1,2,4-tricarboxylate + CoA (R00271, EC 2.3.3.14). Catalysed by homocitrate synthase: LYS21 (AWJ20_418).
2) (R)-2-Hydroxybutane-1,2,4-tricarboxylate <=> (Z)-But-1-ene-1,2,4-tricarboxylate. (R)-2-Hydroxybutane-1,2,4-tricarboxylate <=> (Z)-But-1-ene-1,2,4-tricarboxylate + H2O (R03444, EC 4.2.1.-). Catalysed by homoaconitase: ACO2 (AWJ20_2939).
3) (Z)-But-1-ene-1,2,4-tricarboxylate <=> Homoisocitrate. Homoisocitrate <=> (Z)-But-1-ene-1,2,4-tricarboxylate + H2O (R04371, EC 4.2.1.36). Catalysed by homoaconitate hydratase: LYS4 (AWJ20_348).
4) Homoisocitrate <=> 2-Oxoadipate. Homoisocitrate + NAD+ <=> 2-Oxoadipate + CO2 + NADH + H+ (R01934, EC 1.1.1.87). Catalysed by homoisocitrate dehydrogenase: LYS12 (AWJ20_5129).

Reaction sequence 23:
1) Glycine + Lipoylprotein <=> [Protein]-S8-aminomethyldihydrolipoyllysine + CO2 (R03425, EC 1.4.4.2). Catalysed by glycine cleavage system P protein (glycine dehydrogenase): GCV2 (AWJ20_3858).
2) [Protein]-S8-aminomethyldihydrolipoyllysine + Tetrahydrofolate <=> Dihydrolipoylprotein + 5,10-Methylenetetrahydrofolate + Ammonia (R04125, EC 2.1.2.10). Catalysed by glycine cleavage system T protein (aminomethyltransferase): GCV1 (AWJ20_1586).
3) Dihydrolipoylprotein <=> Lipoylprotein. Dihydrolipoylprotein + NAD+ <=> Lipoylprotein + NADH + H+ (R03815, EC 1.8.1.4). Catalysed by dihydrolipoyl dehydrogenase: LPD1.
4) From the substrate of step 2: Glycine + Tetrahydrofolate <=> Ammonia + 5,10-Methylenetetrahydrofolate. Glycine + Tetrahydrofolate + NAD+ <=> 5,10-Methylenetetrahydrofolate + Ammonia + CO2 + NADH + H+ (R01221, EC 1.4.1.27). Catalysed by glycine cleavage system P protein (glycine dehydrogenase): GCV2; dihydrolipoyl dehydrogenase: LPD1; glycine cleavage system T protein (aminomethyltransferase): GCV1; glycine cleavage system H protein: GCV3 (AWJ20_1101).

Reaction sequence 24:
1) D-Galactose <=> alpha-D-Galactose (R10619, EC 5.1.3.3). Catalysed by aldose 1-epimerase: GAL10 (AWJ20_1361).
2) alpha-D-Galactose <=> alpha-D-Galactose 1-phosphate. ATP + alpha-D-Galactose <=> ADP + alpha-D-Galactose 1-phosphate (R01092, EC 2.7.1.6). Catalysed by galactokinase: GAL3 (AWJ20_557).
3) alpha-D-Galactose 1-phosphate + UDP-glucose <=> UDP-alpha-D-galactose + D-Glucose 1-phosphate. UDP-glucose + alpha-D-Galactose 1-phosphate <=> D-Glucose 1-phosphate + UDP-alpha-D-galactose (R00955, EC 2.7.7.12). Catalysed by UDPglucose--hexose-1-phosphate uridylyltransferase: GAL7 (AWJ20_4846).
4) UDP-alpha-D-galactose <=> UDP-glucose. UDP-glucose <=> UDP-alpha-D-galactose (R00291, EC 5.1.3.2). Catalysed by UDP-glucose 4-epimerase: GAL10 (AWJ20_4339).

Reaction sequence 25:
1) 3-Methyl-2-oxobutanoic acid + Acetyl-CoA <=> alpha-Isopropylmalate. alpha-Isopropylmalate + CoA <=> Acetyl-CoA + 3-Methyl-2-oxobutanoic acid + H2O (R01213, EC 2.3.3.13). Catalysed by 2-isopropylmalate synthase: LEU4 (AWJ20_2594).
2) alpha-Isopropylmalate => (2R,3S)-3-Isopropylmalate. alpha-Isopropylmalate <=> 2-Isopropylmaleate + H2O (R03968, EC 4.2.1.33). Catalysed by 3-isopropylmalate dehydratase: LEU1 (AWJ20_4087). Then: (2R,3S)-3-Isopropylmalate <=> 2-Isopropylmaleate + H2O (R04001, EC 4.2.1.33). Catalysed by 3-isopropylmalate dehydratase: LEU1.
3) (2R,3S)-3-Isopropylmalate <=> 4-Methyl-2-oxopentanoate. (2R,3S)-3-Isopropylmalate + NAD+ <=> (2S)-2-Isopropyl-3-oxosuccinate + NADH + H+ (R04426, EC 1.1.1.85). Catalysed by 3-isopropylmalate dehydrogenase: LEU2 (AWJ20_1957), LEU2 (AWJ20_2736). Then: 4-Methyl-2-oxopentanoate + CO2 <=> (2S)-2-Isopropyl-3-oxosuccinate (R01652). Non-enzymatic.

Reaction sequence 26:
1) Acetyl-CoA <=> Malonyl-CoA. ATP + Acetyl-CoA + HCO3- <=> ADP + Orthophosphate + Malonyl-CoA (R00742, EC 6.4.1.2). Catalysed by acetyl-CoA carboxylase / biotin carboxylase 1: ACC1 (AWJ20_3760).
2) Malonyl-CoA <=> Malonyl-[acyl-carrier protein]. Malonyl-CoA + Acyl-carrier protein <=> CoA + Malonyl-[acyl-carrier protein] (R01626, EC 2.3.1.39, 2.3.1.86). Catalysed by [acyl-carrier-protein] S-malonyltransferase: MCT1 (AWJ20_1008); fatty acid synthase subunit beta, fungi type: FAS1.
3) From the substrate of step 1: Acetyl-CoA <=> Acetyl-[acyl-carrier protein]. Acetyl-CoA + Acyl-carrier protein <=> CoA + Acetyl-[acyl-carrier protein] (R01624, EC 2.3.1.86). Catalysed by fatty acid synthase subunit beta, fungi type: FAS1.
4) Acetyl-[acyl-carrier protein] + Malonyl-[acyl-carrier protein] <=> Acetoacetyl-[acp]. Reaction R04355 (FAS2, CEM1), as in step 1 of reaction sequence 1.

Reaction sequence 27:
1) sn-Glycerol 3-phosphate <=> 1-Acyl-sn-glycerol 3-phosphate. sn-Glycerol 3-phosphate + Acyl-CoA <=> 1-Acyl-sn-glycerol 3-phosphate + CoA (R00851, EC 2.3.1.15). Catalysed by glycerol-3-phosphate O-acyltransferase / dihydroxyacetone phosphate acyltransferase: SCT1 (AWJ20_1421).
2) 1-Acyl-sn-glycerol 3-phosphate <=> Phosphatidate. Phosphatidate + CoA <=> 1-Acyl-sn-glycerol 3-phosphate + Acyl-CoA (R02241, EC 2.3.1.51). Catalysed by lysophosphatidate acyltransferase: SLC1 (AWJ20_5112); lysophospholipid acyltransferase: ALE1 (AWJ20_2560); TAG lipase / steryl ester hydrolase / phospholipase A2 / LPA acyltransferase: TGL4 (AWJ20_3409).
3) Phosphatidate <=> 1,2-Diacyl-sn-glycerol. Phosphatidate + H2O <=> 1,2-Diacyl-sn-glycerol + Orthophosphate (R02239, EC 3.1.3.4). Catalysed by phosphatidate phosphatase LPIN: PAH1 (AWJ20_2914).
4) 1,2-Diacyl-sn-glycerol <=> Triacylglycerol. Triacylglycerol + CoA <=> 1,2-Diacyl-sn-glycerol + Acyl-CoA (R02251, EC 2.3.1.20). Catalysed by diacylglycerol O-acyltransferase 1: ARE2 (AWJ20_4739).

Reaction sequence 28:
1) Palmitoyl-CoA + L-Serine <=> 3-Dehydrosphinganine. Palmitoyl-CoA + L-Serine <=> 3-Dehydrosphinganine + CoA + CO2 (R01281, EC 2.3.1.50). Catalysed by serine palmitoyltransferase: LCB1 (AWJ20_1307), LCB2 (AWJ20_2429).
2) 3-Dehydrosphinganine <=> Sphinganine. Sphinganine + NADP+ <=> 3-Dehydrosphinganine + NADPH + H+ (R02978, EC 1.1.1.102). Catalysed by 3-dehydrosphinganine reductase: TSC10 (AWJ20_2977).
3) Sphinganine <=> Dihydroceramide. Acyl-CoA + Sphinganine <=> CoA + Dihydroceramide (R06517, EC 2.3.1.297). Catalysed by very-long-chain ceramide synthase: LAG1 (AWJ20_1430), LAG1 (AWJ20_4551).
4) Dihydroceramide <=> N-Acylsphingosine. Dihydroceramide + 2 Ferrocytochrome b5 + Oxygen + 2 H+ <=> N-Acylsphingosine + 2 Ferricytochrome b5 + 2 H2O (R06519, EC 1.14.19.17). Catalysed by sphingolipid 4-desaturase/C4-monooxygenase: DES1 (AWJ20_4618).

Reaction sequence 29:
1) D-Fructose 6-phosphate <=> D-Glucosamine 6-phosphate. L-Glutamine + D-Fructose 6-phosphate <=> L-Glutamate + D-Glucosamine 6-phosphate (R00768, EC 2.6.1.16). Catalysed by glutamine---fructose-6-phosphate transaminase (isomerizing): GFA1 (AWJ20_207).
2) D-Glucosamine 6-phosphate <=> N-Acetyl-D-glucosamine 6-phosphate. Acetyl-CoA + D-Glucosamine 6-phosphate <=> CoA + N-Acetyl-D-glucosamine 6-phosphate (R02058, EC 2.3.1.4). Catalysed by glucosamine-phosphate N-acetyltransferase: GNA1 (AWJ20_1892).
3) N-Acetyl-D-glucosamine 6-phosphate <=> N-Acetyl-alpha-D-glucosamine 1-phosphate (R08193, EC 5.4.2.3). Catalysed by phosphoacetylglucosamine mutase: PCM1 (AWJ20_2779).
4) N-Acetyl-alpha-D-glucosamine 1-phosphate <=> UDP-N-acetyl-alpha-D-glucosamine. UTP + N-Acetyl-alpha-D-glucosamine 1-phosphate <=> Diphosphate + UDP-N-acetyl-alpha-D-glucosamine (R00416, EC 2.7.7.23). Catalysed by UDP-N-acetylglucosamine/UDP-N-acetylgalactosamine diphosphorylase: QRI1 (AWJ20_1812).

Reaction sequence 30:
1) L-Ornithine <=> L-Glutamate 5-semialdehyde. L-Ornithine + 2-Oxoglutarate <=> L-Glutamate 5-semialdehyde + L-Glutamate (R00667, EC 2.6.1.13). Catalysed by ornithine--oxo-acid transaminase: CAR2 (AWJ20_4235).
2) L-Glutamate 5-semialdehyde <=> (S)-1-Pyrroline-5-carboxylate. L-Glutamate 5-semialdehyde <=> (S)-1-Pyrroline-5-carboxylate + H2O (R03314). Non-enzymatic.
3) (S)-1-Pyrroline-5-carboxylate <=> L-Proline. L-Proline + NAD+ <=> (S)-1-Pyrroline-5-carboxylate + NADH + H+ (R01248, EC 1.5.1.2). Catalysed by pyrroline-5-carboxylate reductase: PRO3 (AWJ20_740). Alternatively: L-Proline + NADP+ <=> (S)-1-Pyrroline-5-carboxylate + NADPH + H+ (R01251, EC 1.5.1.2). Catalysed by pyrroline-5-carboxylate reductase: PRO3.
4) L-Proline <=> (S)-1-Pyrroline-5-carboxylate. L-Proline + Quinone <=> (S)-1-Pyrroline-5-carboxylate + Hydroquinone (R01253, EC 1.5.5.2). Catalysed by proline dehydrogenase: PUT1 (AWJ20_1827).

Reaction sequence 31:
1) 3-Phospho-D-glycerate <=> 3-Phosphonooxypyruvate. 3-Phospho-D-glycerate + NAD+ <=> 3-Phosphonooxypyruvate + NADH + H+ (R01513, EC 1.1.1.95). Catalysed by D-3-phosphoglycerate dehydrogenase / 2-oxoglutarate reductase: SER33 (AWJ20_3411).
2) 3-Phosphonooxypyruvate <=> O-Phospho-L-serine. O-Phospho-L-serine + 2-Oxoglutarate <=> 3-Phosphonooxypyruvate + L-Glutamate (R04173, EC 2.6.1.52). Catalysed by phosphoserine aminotransferase: SER1 (AWJ20_4903).
3) O-Phospho-L-serine <=> L-Serine. O-Phospho-L-serine + H2O <=> L-Serine + Orthophosphate (R00582, EC 3.1.3.3). Catalysed by phosphoserine phosphatase: SER2 (AWJ20_3156).

Reaction sequence 32:
1) Chorismate <=> Prephenate (R01715, EC 5.4.99.5). Catalysed by chorismate mutase: ARO7 (AWJ20_4443).
2) Prephenate <=> 3-(4-Hydroxyphenyl)pyruvate. Prephenate + NADP+ <=> 3-(4-Hydroxyphenyl)pyruvate + CO2 + NADPH + H+ (R01730, EC 1.3.1.13). Catalysed by prephenate dehydrogenase (NADP+): TYR1 (AWJ20_4481).
3) 3-(4-Hydroxyphenyl)pyruvate <=> L-Tyrosine. L-Tyrosine + 2-Oxoglutarate <=> 3-(4-Hydroxyphenyl)pyruvate + L-Glutamate (R00734, EC 2.6.1.1, 2.6.1.5, 2.6.1.57, 2.6.1.9). Catalysed by histidinol-phosphate aminotransferase: HIS5 (AWJ20_1186); aromatic amino acid aminotransferase I / 2-aminoadipate transaminase: ARO8 (AWJ20_1088); aspartate aminotransferase, mitochondrial: AAT2 (AWJ20_5323).

Reaction sequence 33:
1) L-Glutamate <=> L-Glutamyl 5-phosphate. ATP + L-Glutamate <=> ADP + L-Glutamyl 5-phosphate (R00239, EC 2.7.2.11). Catalysed by glutamate 5-kinase: PRO1 (AWJ20_2894).
2) L-Glutamyl 5-phosphate <=> L-Glutamate 5-semialdehyde. L-Glutamate 5-semialdehyde + Orthophosphate + NADP+ <=> L-Glutamyl 5-phosphate + NADPH + H+ (R03313, EC 1.2.1.41). Catalysed by glutamate-5-semialdehyde dehydrogenase: PRO2 (AWJ20_4637).
3) L-Glutamate 5-semialdehyde <=> (S)-1-Pyrroline-5-carboxylate. L-Glutamate 5-semialdehyde <=> (S)-1-Pyrroline-5-carboxylate + H2O (R03314). Non-enzymatic.
4) (S)-1-Pyrroline-5-carboxylate <=> L-Proline. Reaction R01251 (PRO3), as in step 3 of reaction sequence 30.

Reaction sequence 34:
1) Triacylglycerol <=> 1,2-Diacyl-sn-glycerol. Triacylglycerol + H2O <=> 1,2-Diacyl-sn-glycerol + Fatty acid (R02250, EC 3.1.1.3). Catalysed by triacylglycerol lipase: TGL2 (AWJ20_3934); TAG lipase / steryl ester hydrolase / phospholipase A2 / LPA acyltransferase: TGL4; TAG lipase / lysophosphatidylethanolamine acyltransferase: TGL3 (AWJ20_647); lipase ATG15: ATG15 (AWJ20_2832).
2) 1,2-Diacyl-sn-glycerol <=> 1-Acylglycerol. 1,2-Diacyl-sn-glycerol + H2O <=> 1-Acylglycerol + Fatty acid (R02687, EC 3.1.1.3). Catalysed by triacylglycerol lipase: TGL2; TAG lipase / steryl ester hydrolase / phospholipase A2 / LPA acyltransferase: TGL4; TAG lipase / lysophosphatidylethanolamine acyltransferase: TGL3; lipase ATG15: ATG15.
3) 1-Acylglycerol <=> Glycerol. 1-Acylglycerol + H2O <=> Glycerol + Fatty acid (R01351, EC 3.1.1.23). Catalysed by acylglycerol lipase: YJU3 (AWJ20_5274); acylglycerol lipase: AWJ20_2456.

Reaction sequence 35:
1) alpha-D-Glucose <=> alpha-D-Glucose 6-phosphate. Reaction R01786 (HXK2, GLK1), as in step 1 of reaction sequence 5.
2) alpha-D-Glucose 6-phosphate <=> D-Glucose 1-phosphate. D-Glucose 1-phosphate <=> alpha-D-Glucose 6-phosphate (R00959, EC 5.4.2.2). Catalysed by phosphoglucomutase: PRM15 (AWJ20_2402), PGM2 (AWJ20_4844).
3) D-Glucose 1-phosphate <=> UDP-glucose. UTP + D-Glucose 1-phosphate <=> Diphosphate + UDP-glucose (R00289, EC 2.7.7.9). Catalysed by UTP--glucose-1-phosphate uridylyltransferase: UGP1 (AWJ20_1132).

Reaction sequence 36:
1) Phosphatidylethanolamine <=> Phosphatidyl-N-methylethanolamine. S-Adenosyl-L-methionine + Phosphatidylethanolamine <=> S-Adenosyl-L-homocysteine + Phosphatidyl-N-methylethanolamine (R02056, EC 2.1.1.17). Catalysed by phosphatidylethanolamine/phosphatidyl-N-methylethanolamine N-methyltransferase: OPI3 (AWJ20_2161); phosphatidylethanolamine N-methyltransferase: CHO2 (AWJ20_3111).
2) Phosphatidyl-N-methylethanolamine <=> Phosphatidyl-N-dimethylethanolamine. S-Adenosyl-L-methionine + Phosphatidyl-N-methylethanolamine <=> S-Adenosyl-L-homocysteine + Phosphatidyl-N-dimethylethanolamine (R03424, EC 2.1.1.71). Catalysed by phosphatidylethanolamine/phosphatidyl-N-methylethanolamine N-methyltransferase: OPI3.
3) Phosphatidyl-N-dimethylethanolamine <=> Phosphatidylcholine. S-Adenosyl-L-methionine + Phosphatidyl-N-dimethylethanolamine <=> S-Adenosyl-L-homocysteine + Phosphatidylcholine (R01320, EC 2.1.1.71). Catalysed by phosphatidylethanolamine/phosphatidyl-N-methylethanolamine N-methyltransferase: OPI3.

Reaction sequence 37:
1) Phosphatidate <=> CDP-diacylglycerol. CTP + Phosphatidate <=> Diphosphate + CDP-diacylglycerol (R01799, EC 2.7.7.41). Catalysed by phosphatidate cytidylyltransferase: CDS1 (AWJ20_1468).
2) CDP-diacylglycerol <=> Phosphatidylserine. CDP-diacylglycerol + L-Serine <=> CMP + Phosphatidylserine (R01800, EC 2.7.8.8). Catalysed by CDP-diacylglycerol---serine O-phosphatidyltransferase: CHO1 (AWJ20_4531).
3) Phosphatidylserine <=> Phosphatidylethanolamine. Phosphatidylserine <=> Phosphatidylethanolamine + CO2 (R02055, EC 4.1.1.65). Catalysed by phosphatidylserine decarboxylase: PSD1 (AWJ20_386), PSD2 (AWJ20_5247).

Reaction sequence 38:
1) Carbamoyl phosphate + L-Ornithine <=> L-Citrulline. Carbamoyl phosphate + L-Ornithine <=> Orthophosphate + L-Citrulline (R01398, EC 2.1.3.3). Catalysed by ornithine carbamoyltransferase: ARG3 (AWJ20_2431).
2) L-Citrulline + L-Aspartate <=> N-(L-Arginino)succinate. ATP + L-Citrulline + L-Aspartate <=> AMP + Diphosphate + N-(L-Arginino)succinate (R01954, EC 6.3.4.5). Catalysed by argininosuccinate synthase: ARG1 (AWJ20_3495).
3) N-(L-Arginino)succinate <=> L-Arginine + Fumarate. N-(L-Arginino)succinate <=> Fumarate + L-Arginine (R01086, EC 4.3.2.1). Catalysed by argininosuccinate lyase: ARG4 (AWJ20_4047).

Reaction sequence 39 (genes listed for only part of it):
1) D-Glucose 1-phosphate <=> UDP-glucose. Reaction R00289 (UGP1), as in step 3 of reaction sequence 35.
2) UDP-glucose <=> Amylose. UDP-glucose + Amylose <=> UDP + Amylose (R00292, EC 2.4.1.11). Catalysed by glycogen synthase: GSY1 (AWJ20_4133); glycogenin: GLG1 (AWJ20_3597).
3) From the substrate of step 1: D-Glucose 1-phosphate <=> ADP-glucose. Reaction R00948. No gene is listed for this step.
4) ADP-glucose <=> Amylose. Reaction R02421. No gene is listed for this step.
5) Amylose <=> Starch (R02110, EC 2.4.1.18). Catalysed by 1,4-alpha-glucan branching enzyme: GLC3 (AWJ20_2858).

Reaction sequence 40:
1) D-Mannose <=> D-Mannose 6-phosphate. ATP + D-Mannose <=> ADP + D-Mannose 6-phosphate (R01326, EC 2.7.1.1). Catalysed by hexokinase: HXK2, GLK1.
2) D-Mannose 6-phosphate <=> D-Mannose 1-phosphate (R01818, EC 5.4.2.8). Catalysed by phosphomannomutase: SEC53 (AWJ20_1952).
3) D-Mannose 1-phosphate <=> GDP-mannose. GTP + D-Mannose 1-phosphate <=> Diphosphate + GDP-mannose (R00885, EC 2.7.7.13). Catalysed by mannose-1-phosphate guanylyltransferase: PSA1 (AWJ20_3303), PSA1 (AWJ20_4060).

Reaction sequence 41:
1) L-Arginine <=> L-Ornithine. L-Arginine + H2O <=> L-Ornithine + Urea (R00551, EC 3.5.3.1). Catalysed by arginase: CAR1 (AWJ20_4675).
2) L-Ornithine <=> Putrescine. L-Ornithine <=> Putrescine + CO2 (R00670, EC 4.1.1.17). Catalysed by ornithine decarboxylase: SPE1 (AWJ20_1387).

Reaction sequence 42:
1) L-Serine + L-Homocysteine <=> L-Cystathionine. L-Serine + L-Homocysteine <=> L-Cystathionine + H2O (R01290, EC 4.2.1.22). Catalysed by cystathionine beta-synthase: CYS4 (AWJ20_5157).
2) L-Cystathionine <=> L-Cysteine. L-Cystathionine + H2O <=> L-Cysteine + Ammonia + 2-Oxobutanoate (R01001, EC 4.4.1.1). Catalysed by cystathionine gamma-lyase: CYS3 (AWJ20_3470).

Reaction sequence 43:
1) L-Glutamate <=> gamma-L-Glutamyl-L-cysteine. ATP + L-Glutamate + L-Cysteine <=> ADP + Orthophosphate + gamma-L-Glutamyl-L-cysteine (R00894, EC 6.3.2.2). Catalysed by glutamate---cysteine ligase catalytic subunit: GSH1 (AWJ20_2097); glutamate---cysteine ligase regulatory subunit: AWJ20_3846.
2) gamma-L-Glutamyl-L-cysteine <=> Glutathione. ATP + gamma-L-Glutamyl-L-cysteine + Glycine <=> ADP + Orthophosphate + Glutathione (R00497, EC 6.3.2.3). Catalysed by glutathione synthase: GSH2 (AWJ20_3115).

Reaction sequence 44:
1) Sphingosine <=> Sphingosine 1-phosphate. Sphingosine + ATP <=> Sphingosine 1-phosphate + ADP (R01926, EC 2.7.1.91). Catalysed by sphingosine kinase: LCB4 (AWJ20_3638).
2) Sphingosine 1-phosphate <=> Ethanolamine phosphate. Sphingosine 1-phosphate <=> Ethanolamine phosphate + Hexadecenal (R06516, EC 4.1.2.27). Catalysed by sphinganine-1-phosphate aldolase: DPL1 (AWJ20_2886).

Reaction sequence 45:
1) Starch <=> D-Glucose 1-phosphate. Starch + Orthophosphate <=> Amylose + D-Glucose 1-phosphate (R02111, EC 2.4.1.1). Catalysed by glycogen phosphorylase: GPH1 (AWJ20_1060); glycogen debranching enzyme: GDB1 (AWJ20_1844).
2) D-Glucose 1-phosphate <=> D-Glucose 6-phosphate (R08639, EC 5.4.2.2). Catalysed by phosphoglucomutase: PRM15, PGM2.

Reaction sequence 46:
1) Octanoyl-CoA <=> [Lipoyl-carrier protein E2]-N6-octanoyl-L-lysine. Octanoyl-CoA + Lipoyl-carrier protein E2 <=> [Lipoyl-carrier protein E2]-N6-octanoyl-L-lysine + CoA (R12431, EC 2.3.1.-). Catalysed by octanoyl-CoA:protein transferase: AIM22 (AWJ20_3308).
2) [Lipoyl-carrier protein E2]-N6-octanoyl-L-lysine <=> Enzyme N6-(dihydrolipoyl)lysine. [Lipoyl-carrier protein E2]-N6-octanoyl-L-lysine + [Fe-S] cluster scaffold protein carrying a [4Fe-4S]2+ cluster + 2 S-Adenosyl-L-methionine + 2 Reduced [2Fe-2S] ferredoxin + 8 H+ <=> Enzyme N6-(dihydrolipoyl)lysine + [Fe-S] cluster scaffold protein + 2 Hydrogen sulfide + 4 Fe2+ + 2 L-Methionine + 2 5'-Deoxyadenosine + 2 Oxidized [2Fe-2S] ferredoxin (R12423, EC 2.8.1.8). Catalysed by lipoyl synthase: LIP5 (AWJ20_4673).

Reaction sequence 47 (genes listed for only part of it):
1) Palmitoyl-CoA <=> trans-Hexadec-2-enoyl-CoA. Palmitoyl-CoA + FAD <=> trans-Hexadec-2-enoyl-CoA + FADH2 (R01279, EC 1.3.3.6, 1.3.8.7). Catalysed by acyl-CoA oxidase: POX1; acyl-CoA dehydrogenase: AWJ20_2392.
2) trans-Hexadec-2-enoyl-CoA <=> (S)-3-Hydroxyhexadecanoyl-CoA. (S)-3-Hydroxyhexadecanoyl-CoA <=> trans-Hexadec-2-enoyl-CoA + H2O (R04738, EC 4.2.1.17). Catalysed by enoyl-CoA hydratase: EHD3.
3) (S)-3-Hydroxyhexadecanoyl-CoA <=> 3-Oxopalmitoyl-CoA. Reaction R04737. No gene is listed for this step.
4) 3-Oxopalmitoyl-CoA <=> Tetradecanoyl-CoA + Acetyl-CoA. Tetradecanoyl-CoA + Acetyl-CoA <=> CoA + 3-Oxopalmitoyl-CoA (R03991, EC 2.3.1.16). Catalysed by acetyl-CoA acyltransferase 1: POT1.
5) Tetradecanoyl-CoA <=> trans-Tetradec-2-enoyl-CoA. Tetradecanoyl-CoA + FAD <=> trans-Tetradec-2-enoyl-CoA + FADH2 (R03990, EC 1.3.3.6, 1.3.8.7). Catalysed by acyl-CoA oxidase: POX1; acyl-CoA dehydrogenase: AWJ20_2392.
6) trans-Tetradec-2-enoyl-CoA <=> (S)-3-Hydroxytetradecanoyl-CoA. (S)-3-Hydroxytetradecanoyl-CoA <=> trans-Tetradec-2-enoyl-CoA + H2O (R04740, EC 4.2.1.17). Catalysed by enoyl-CoA hydratase: EHD3.
7) (S)-3-Hydroxytetradecanoyl-CoA <=> 3-Oxotetradecanoyl-CoA. Reaction R04739. No gene is listed for this step.
8) 3-Oxotetradecanoyl-CoA <=> Lauroyl-CoA + Acetyl-CoA. Lauroyl-CoA + Acetyl-CoA <=> CoA + 3-Oxotetradecanoyl-CoA (R03858, EC 2.3.1.16). Catalysed by acetyl-CoA acyltransferase 1: POT1.
9) Lauroyl-CoA <=> 2-trans-Dodecenoyl-CoA. Lauroyl-CoA + FAD <=> 2-trans-Dodecenoyl-CoA + FADH2 (R03857, EC 1.3.3.6, 1.3.8.7). Catalysed by acyl-CoA oxidase: POX1; acyl-CoA dehydrogenase: AWJ20_2392.
10) 2-trans-Dodecenoyl-CoA <=> (S)-3-Hydroxydodecanoyl-CoA. (S)-3-Hydroxydodecanoyl-CoA <=> 2-trans-Dodecenoyl-CoA + H2O (R04170, EC 4.2.1.17). Catalysed by enoyl-CoA hydratase: EHD3.
11) (S)-3-Hydroxydodecanoyl-CoA <=> 3-Oxododecanoyl-CoA. Reaction R04741. No gene is listed for this step.
12) 3-Oxododecanoyl-CoA <=> Decanoyl-CoA + Acetyl-CoA. Decanoyl-CoA + Acetyl-CoA <=> CoA + 3-Oxododecanoyl-CoA (R04742, EC 2.3.1.16). Catalysed by acetyl-CoA acyltransferase 1: POT1.
13) Decanoyl-CoA <=> trans-Dec-2-enoyl-CoA. Decanoyl-CoA + FAD <=> trans-Dec-2-enoyl-CoA + FADH2 (R04754, EC 1.3.3.6, 1.3.8.7). Catalysed by acyl-CoA oxidase: POX1; acyl-CoA dehydrogenase: AWJ20_2392.
14) trans-Dec-2-enoyl-CoA <=> (S)-Hydroxydecanoyl-CoA. (S)-Hydroxydecanoyl-CoA <=> trans-Dec-2-enoyl-CoA + H2O (R04744, EC 4.2.1.17). Catalysed by enoyl-CoA hydratase: EHD3.
15) (S)-Hydroxydecanoyl-CoA <=> 3-Oxodecanoyl-CoA. Reaction R04743. No gene is listed for this step.
16) 3-Oxodecanoyl-CoA <=> Octanoyl-CoA + Acetyl-CoA. Octanoyl-CoA + Acetyl-CoA <=> CoA + 3-Oxodecanoyl-CoA (R03778, EC 2.3.1.16). Catalysed by acetyl-CoA acyltransferase 1: POT1.
17) Octanoyl-CoA <=> trans-Oct-2-enoyl-CoA. Octanoyl-CoA + FAD <=> trans-Oct-2-enoyl-CoA + FADH2 (R03777, EC 1.3.3.6, 1.3.8.7). Catalysed by acyl-CoA oxidase: POX1; acyl-CoA dehydrogenase: AWJ20_2392.
18) trans-Oct-2-enoyl-CoA <=> (S)-3-Hydroxyoctanoyl-CoA. (S)-3-Hydroxyoctanoyl-CoA <=> trans-Oct-2-enoyl-CoA + H2O (R04746, EC 4.2.1.17). Catalysed by enoyl-CoA hydratase: EHD3.

This pathway is Metabolic pathways - Sugiyamaella lignohabitans.
KEGG pathway slb01100
